One subsystem of KBase model GCF_000328765.2, a genome-scale metabolic model of Tepidanaerobacter acetatoxydans Re1: 5 reactions and 3 genes.
The model file names no subsystems; reactions are grouped by the subsystem or pathway that their identifiers have in BiGG, VMH, KEGG or MetaCyc, so a group may be only a fragment of its pathway.

1. Undecaprenyl-diphosphate phosphohydrolase, EC 3.6.1.27
   H2O + Bactoprenyl diphosphate => Phosphate + 2 H+ + Undecaprenylphosphate  (cytosol)
   Genes: TEPIRE1_RS07510
   KEGG R05627

2. UDPMurAc(oyl-L-Ala-D-gamma-Glu-L-Lys-D-Ala-D-Ala):undecaprenyl-phosphate phospho-N-acetylmuramoyl-pentapeptide-transferase, EC 2.7.8.13
   Undecaprenylphosphate + UDPMurAc(oyl-L-Ala-D-gamma-Glu-L-Lys-D-Ala-D-Ala) <=> UMP + MurAc(oyl-L-Ala-D-gamma-Glu-L-Lys-D-Ala-D-Ala)-diphospho- undecaprenol  (cytosol)
   Genes: TEPIRE1_RS05645
   KEGG R05629

3. UDP-N-acetylmuramoyl-L-alanyl-gamma-D-glutamyl-meso-2,6-diaminopimeloyl-D-alanyl-D-alanine:undecaprenyl-phosphate phospho-N-acetylmuramoyl-pentapeptide-transferase, EC 2.7.8.13
   Undecaprenylphosphate + UDP-N-acetylmuramoyl-L-alanyl-D-glutamyl-6-carboxy-L-lysyl-D-alanyl- D-alanine <=> UMP + Undecaprenyl-diphospho-N-acetylmuramoyl-L-alanyl-D-glutamyl-meso-2-6-diaminopimeloyl-D-alanyl-D-alanine  (cytosol)
   Genes: TEPIRE1_RS05645
   KEGG R05630

4. UDP-N-acetyl-D-glucosamine:undecaprenyl-diphospho-N-acetylmuramoyl-L-alanyl-gamma-D-glutamyl-meso-2,6-diaminopimeloyl-D-alanyl-D-alanine 4-beta-N-acetylglucosaminlytransferase, EC 2.4.1.227
   UDP-N-acetylglucosamine + Undecaprenyl-diphospho-N-acetylmuramoyl-L-alanyl-D-glutamyl-meso-2-6-diaminopimeloyl-D-alanyl-D-alanine <=> UDP + Undecaprenyl-diphospho-N-acetylmuramoyl--N-acetylglucosamine-L-ala-D-glu-meso-2-6-diaminopimeloyl-D-ala-D-ala  (cytosol)
   Genes: TEPIRE1_RS05660
   KEGG R05032

5. UDP-N-acetyl-D-glucosamine:N-acetyl-alpha-D-muramyl(oyl-L-Ala-gamma-D-Glu-L-Lys-D-Ala-D-Ala)-diphosphoundecaprenol 4-beta-N-acetylglucosaminlytransferase, EC 2.4.1.227
   UDP-N-acetylglucosamine + MurAc(oyl-L-Ala-D-gamma-Glu-L-Lys-D-Ala-D-Ala)-diphospho- undecaprenol <=> UDP + Undecaprenyl-diphospho-N-acetylmuramoyl-(N-acetylglucosamine)-L-alanyl-gamma-D-glutamyl-L-lysyl-D-alanyl-D-alanine  (cytosol)
   Genes: TEPIRE1_RS05660
   KEGG R05662

Genes: TEPIRE1_RS05660, TEPIRE1_RS05645, TEPIRE1_RS07510

Subsystem: Peptidoglycan biosynthesis